Lysine biosynthesis in Shewanella baltica (strain OS185)
Subsystem of Path2Models BMID000000141705, a genome-scale metabolic model of Shewanella baltica (strain OS185). It holds 16 reactions and 28 genes.
The model assigns no subsystems; reactions are grouped by the KEGG pathway of their KEGG reaction, so a group may be only a fragment of its pathway. Arrows are two-way because the pipeline did not curate directions.

1. ATP:L-aspartate 4-phosphotransferase, EC 2.7.2.4
   ATP + L-aspartate(1-) <-> 4-phosphonato-L-aspartic acid(2-) + ADP  (intracellular)
   Genes: Shew185_0537 or Shew185_1271 or Shew185_3123 or Shew185_3717 or MetaCyc_GJ99_3233_MONOMER or MetaCyc_GJ99_3837_MONOMER

2. L-Aspartate-4-semialdehyde:NADP+ oxidoreductase (phosphorylating), EC 1.2.1.11
   H(+) + 4-phosphonato-L-aspartic acid(2-) + NADPH <-> L-aspartate 4-semialdehyde + NADP(+) + phosphate  (intracellular)
   Genes: Shew185_2761 or MetaCyc_GJ99_2842_MONOMER

3. L-Homoserine:NAD+ oxidoreductase, EC 1.1.1.3
   H(+) + NADH(2-) + L-aspartate 4-semialdehyde <-> L-homoserine zwitterion + NAD(+)  (intracellular)
   Genes: Shew185_0537 or Shew185_1271

4. L-homoserine:NADP+ oxidoreductase, EC 1.1.1.3
   H(+) + L-aspartate 4-semialdehyde + NADPH <-> L-homoserine zwitterion + NADP(+)  (intracellular)
   Genes: Shew185_0537 or Shew185_1271 or MetaCyc_GJ99_561_MONOMER or MetaCyc_GJ99_1306_MONOMER

5. 2,3,4,5-Tetrahydrodipicolinate:NADP+ oxidoreductase, EC 1.3.1.26
   H(+) + NADPH + (S)-2,3-dihydrodipicolinate <-> (S)-2,3,4,5-tetrahydrodipicolinate(2-) + NADP(+)  (intracellular)
   Genes: Shew185_3402

6. 2,3,4,5-Tetrahydrodipicolinate:NAD+ oxidoreductase, EC 1.3.1.26
   H(+) + NADH(2-) + (S)-2,3-dihydrodipicolinate <-> (S)-2,3,4,5-tetrahydrodipicolinate(2-) + NAD(+)  (intracellular)
   Genes: Shew185_3402

7. Succinyl-CoA:2,3,4,5-tetrahydropyridine-2,6-dicarboxylate N-succinyltransferase, EC 2.3.1.117
   H2O + (S)-2,3,4,5-tetrahydrodipicolinate(2-) + succinyl-CoA(5-) <-> CoA + L-2-succinylamino-6-oxoheptanedioate(3-)  (intracellular)
   Genes: Shew185_1442

8. N-Succinyl-L-2,6-diaminoheptanedioate:2-oxoglutarate amino-transferase, EC 2.6.1.17
   L-2-succinylamino-6-oxoheptanedioate(3-) + L-glutamate <-> N-(3-carboxylatopropionyl)-LL-2,6-diaminopimelate(2-) + 2-oxoglutarate  (intracellular)
   Genes: Shew185_3754 or MetaCyc_GJ99_3874_MONOMER

9. N-Succinyl-LL-2,6-diaminoheptanedioate amidohydrolase, EC 3.5.1.18
   succinate(2-) + (2S,6S)-2,6-diaminopimelic acid dizwitterion <-> N-(3-carboxylatopropionyl)-LL-2,6-diaminopimelate(2-) + H2O  (intracellular)
   Genes: Shew185_2354 or MetaCyc_GJ99_2417_MONOMER

10. R04336, EC 3.5.99.-
   H(+) + H2O + (S)-2,3,4,5-tetrahydrodipicolinate(2-) <-> (S)-2-amino-6-oxopimelate  (intracellular)

11. L-aspartate-4-semialdehyde hydro-lyase [adding pyruvate and cyclizing; (2S,4S)-4-hydroxy-2,3,4,5-tetrahydrodipicolinate-forming], EC 4.3.3.-, 4.3.3.7
   pyruvate + L-aspartate 4-semialdehyde <-> H(+) + H2O + (4S)-4-hydroxy-2,3,4,5-tetrahydro-(2S)-dipicolinate  (intracellular)
   Genes: Shew185_2590 or MetaCyc_GJ99_2654_MONOMER

12. UDP-N-acetylmuramoyl-L-alanyl-D-glutamyl-meso-2,6-diaminoheptanedioate:D-alanyl-D-alanine ligase(ADP-forming), EC 6.3.2.10, 6.3.2.15
   H(+) + UDP-N-acetylmuramoyl-L-alanyl-D-glutamyl-6-carboxy-L-lysyl-D-alanyl-D-alanine + ADP + phosphate <-> UDP-N-acetylmuramoyl-L-alanyl-D-gamma-glutamyl-meso-2,6-diaminoheptanedioate(4-) + ATP + D-alanyl-D-alanine  (intracellular)
   Genes: Shew185_0397 or MetaCyc_GJ99_414_MONOMER

13. UDP-N-acetylmuramoyl-L-alanyl-D-glutamate:(L)-meso-2,6-diaminoheptanedioate gamma-ligase (ADP-forming), EC 6.3.2.13
   H(+) + UDP-N-acetylmuramoyl-L-alanyl-D-gamma-glutamyl-meso-2,6-diaminoheptanedioate(4-) + ADP + phosphate <-> ATP + meso-2,6-diaminopimelic acid dizwitterion + UDP-N-acetylmuramoyl-L-alanyl-D-glutamate(4-)  (intracellular)
   Genes: Shew185_0396 or MetaCyc_GJ99_413_MONOMER

14. LL-2,6-Diaminoheptanedioate 2-epimerase, EC 5.1.1.7
   (2S,6S)-2,6-diaminopimelic acid dizwitterion <-> meso-2,6-diaminopimelic acid dizwitterion  (intracellular)
   Genes: Shew185_3973 or MetaCyc_GJ99_4101_MONOMER

15. meso-2,6-diaminoheptanedioate carboxy-lyase (L-lysine-forming), EC 4.1.1.20
   H(+) + meso-2,6-diaminopimelic acid dizwitterion <-> CO(2) + L-lysinium(1+)  (intracellular)
   Genes: Shew185_3974 or MetaCyc_GJ99_4102_MONOMER or MetaCyc_GJ99_489_MONOMER

16. 2-Hydroxybutane-1,2,4-tricarboxylate hydro-lyase, EC 4.2.1.114, 4.2.1.36, 4.2.1.79
   H2O + but-1-ene-1,2,4-tricarboxylate <-> (2R)-homocitrate  (intracellular)
   Genes: Shew185_4023